# Cardiolipin Biosynthesis CL(a-13:0/i-13:0/a-15:0/19:0) (SMP0433548)

Organism: Mus musculus
Category: Metabolite Pathway / Metabolic

## Reactions among these elements
1. Dihydroxyacetone phosphate + NADH => Glycerol 3-phosphate + NAD; catalyst: Glycerol-3-phosphate dehydrogenase [NAD(+)], cytoplasmic (Gpd1)
2. Anteisotridecanoyl-CoA + Glycerol 3-phosphate => Coenzyme A + LysoPA(a-13:0/0:0); catalyst: Glycerol-3-phosphate acyltransferase
3. LysoPA(a-13:0/0:0) + Isotridecanoyl-CoA => PA(a-13:0/i-13:0) + Coenzyme A; catalyst: 1-Acyl-sn-glycerol-3-phosphate acyltransferase epsilon
4. Cytidine triphosphate + PA(a-13:0/i-13:0) => Pyrophosphate + CDP-DG(a-13:0/i-13:0); catalyst: Phosphatidate cytidylyltransferase 2
5. CDP-DG(a-13:0/i-13:0) + Glycerol 3-phosphate => PGP(a-13:0/i-13:0) + Cytidine monophosphate; catalyst: CDP-diacylglycerol--glycerol-3-phosphate 3-phosphatidyltransferase, mitochondrial

## Proteins
Glycerol-3-phosphate dehydrogenase [NAD(+)], cytoplasmic (Gpd1, P13707); Glycerol-3-phosphate dehydrogenase [NAD(+)], cytoplasmic (Gpd1, Q5DTS5); 1-Acyl-sn-glycerol-3-phosphate acyltransferase epsilon (Agpat5, Q9D1E8); 1-acyl-sn-glycerol-3-phosphate acyltransferase epsilon (Agpat5, Q8CGN6); Phosphatidate cytidylyltransferase 2 (Cds2, Q99L43); Phosphatidate cytidylyltransferase 2 (Cds2, Q6NSU1); CDP-diacylglycerol--glycerol-3-phosphate 3-phosphatidyltransferase, mitochondrial (Pgs1, Q8BHF7); CDP-diacylglycerol--glycerol-3-phosphate 3-phosphatidyltransferase, mitochondrial (Pgs1, Q8R4R7); Phosphatidylglycerophosphatase and protein-tyrosine phosphatase 1 (Ptpmt1, Q66GT5); Phosphatidylglycerophosphatase and protein-tyrosine phosphatase 1 (Ptpmt1, Q9D622); Glycerol-3-phosphate acyltransferase; Cardiolipin synthase

## Genes in the diagram
Gpam, Crls1

## Metabolites
Anteisotridecanoyl-CoA; CDP-DG(a-13:0/i-13:0); Coenzyme A; Cytidine monophosphate; Cytidine triphosphate; Dihydroxyacetone phosphate; Glycerol 3-phosphate; Hydrogen Ion; Isotridecanoyl-CoA; LysoPA(a-13:0/0:0); NAD; NADH; PA(a-13:0/i-13:0); PG(16:0/16:0); PGP(a-13:0/i-13:0); Phosphate; Pyrophosphate; Water

## Summary
Cardiolipin (CL) is an important component of the inner mitochondrial membrane where it constitutes about 20% of the total lipid composition. It is essential for the optimal function of numerous enzymes that are involved in mitochondrial energy metabolism (Wikipedia). Cardiolipin biosynthesis occurs mainly in the mitochondria, but there also exists an alternative synthesis route for CDP-diacylglycerol that takes place in the endoplasmic reticulum. This second route may supplement this pathway. All membrane-localized enzymes are coloured dark green in the image. First, dihydroxyacetone phosphate (or glycerone phosphate) from glycolysis is used by the cytosolic enzyme glycerol-3-phosphate dehydrogenase [NAD(+)] to synthesize sn-glycerol 3-phosphate. Second, the mitochondrial outer membrane enzyme glycerol-3-phosphate acyltransferase esterifies an acyl-group to the sn-1 position of sn-glycerol 3-phosphate to form 1-acyl-sn-glycerol 3-phosphate (lysophosphatidic acid or LPA). Third, the enzyme 1-acyl-sn-glycerol-3-phosphate acyltransferase converts LPA into phosphatidic acid (PA or 1,2-diacyl-sn-glycerol 3-phosphate) by esterifying an acyl-group to the sn-2 position of the glycerol backbone. PA is then transferred to the inner mitochondrial membrane to continue cardiolipin synthesis. Fourth, magnesium-dependent phosphatidate cytidylyltransferase catalyzes the conversion of PA into CDP-diacylglycerol. Fifth, CDP-diacylglycerol--glycerol-3-phosphate 3-phosphatidyltransferase synthesizes phosphatidylglycerophosphate (PGP). Sixth, phosphatidylglycerophosphatase and protein-tyrosine phosphatase dephosphorylates PGP to form phosphatidylglycerol (PG). Last, cardiolipin synthase catalyzes the synthesis of cardiolipin by transferring a phosphatidyl group from a second CDP-diacylglycerol to PG. It requires a divalent metal cation cofactor.

## References
PMID 3027100, PMID 3755721, PMID 3015943, PMID 1721057, PMID 16682971, PMID 16141072